Organism: Bos taurus
Category: Metabolic
Propagated by homology from PW017054

## Steps
1. NADH + Dihydroxyacetone phosphate + Hydrogen Ion => NAD + Glycerol 3-phosphate; enzyme: Glycerol-3-phosphate dehydrogenase [NAD(+)], cytoplasmic (GPD1)
2. Pentadecanoyl-CoA + Glycerol 3-phosphate => Coenzyme A + LPA(15:0/0:0); enzyme: Dihydroxyacetone phosphate acyltransferase (GNPAT)
3. Transport: LPA(15:0/0:0) [Mitochondrial Outer Membrane] => LPA(15:0/0:0) [Endoplasmic Reticulum Membrane]
4. Palmityl-CoA + LPA(15:0/0:0) => Coenzyme A + PA(15:0/16:0); enzyme: 1-acyl-sn-glycerol-3-phosphate acyltransferase alpha (AGPAT1)
5. Water + PA(15:0/16:0) => DG(15:0/16:0/0:0) + Phosphate; enzyme: Lipin 1 (LPIN1)
6. DG(15:0/16:0/0:0) + Dihomo-gamma-Linolenoyl-CoA => Coenzyme A + TG(15:0/16:0/20:3(8Z,11Z,14Z))[iso6]; enzyme: Diacylglycerol O-acyltransferase 1 (DGAT1)

## Linked pathways
Glycolysis via Dihydroxyacetone phosphate

## Proteins
Glycerol-3-phosphate dehydrogenase [NAD(+)], cytoplasmic (GPD1, Q5EA88); Dihydroxyacetone phosphate acyltransferase (GNPAT, A4IF87); Lipin 1 (LPIN1, E1BPE8); Diacylglycerol O-acyltransferase 1 (DGAT1, Q8MK44); 1-acyl-sn-glycerol-3-phosphate acyltransferase alpha (AGPAT1, Q95JH2)

## Metabolites
Coenzyme A; DG(15:0/16:0/0:0); Dihomo-gamma-Linolenoyl-CoA; Dihydroxyacetone phosphate; Glycerol 3-phosphate; Hydrogen Ion; LPA(15:0/0:0); NAD; NADH; PA(15:0/16:0); Palmityl-CoA; Pentadecanoyl-CoA; Phosphate; TG(15:0/16:0/20:3(8Z,11Z,14Z))[iso6]; Water

## Description
A triglyceride (TG, triacylglycerol, TAG, or triacylglyceride) is an ester derived from glycerol and three fatty acids. Triglycerides are the main constituents of body fat in humans and other animals, as well as vegetable fat. They are also present in the blood to enable the bidirectional transference of adipose fat and blood glucose from the liver, and are a major component of human skin oils (Wikipedia). De novo biosynthesis of triglycerides is also known as the phosphatidic acid pathway, and it is mainly associated with the liver and adipose tissue. All membrane-localized enzymes are coloured dark green in the image. First, dihydroxyacetone phosphate (or glycerone phosphate) from glycolysis is used by the cytosolic enzyme glycerol-3-phosphate dehydrogenase [NAD(+)] to synthesize sn-glycerol 3-phosphate. Second, the mitochondrial outer membrane enzyme glycerol-3-phosphate acyltransferase esterifies an acyl-group to the sn-1 position of sn-glycerol 3-phosphate to form 1-acyl-sn-glycerol 3-phosphate (lysophosphatidic acid or LPA). The next three steps are localized to the endoplasmic reticulum membrane. The enzyme 1-acyl-sn-glycerol-3-phosphate acyltransferase converts LPA into phosphatidic acid (1,2-diacyl-sn-glycerol 3-phosphate) by esterifying an acyl-group to the sn-2 position of the glycerol backbone. Next, magnesium-dependent phosphatidate phosphatase catalyzes the conversion of phosphatidic acid into diacylglycerol. Last, the enzyme diacylglycerol O-acyltransferase synthesizes triacylglycerol from diacylglycerol and a fatty acyl-CoA.

## References
PMID 8944226

Pathway: De Novo Triacylglycerol Biosynthesis TG(15:0/16:0/20:3(8Z,11Z,14Z)) (SMP0073533, PW074549)